A KEGG organism pathway
Organism: Rhodococcus aetherivorans (Prokaryotes > Bacteria > Actinomycetota > Rhodococcus) (part 5 of 9)
Derived from the reference map by orthology, which does not show that the pathway is active here.

[Reaction sequence 70]
1. L-Glutamine <=> Carbamoyl phosphate. 2 ATP + L-Glutamine + HCO3- + H2O <=> 2 ADP + Orthophosphate + L-Glutamate + Carbamoyl phosphate (R00575, EC 6.3.5.5). Catalysed by carbamoyl-phosphate synthase large subunit: carB (AAT18_13070); carbamoyl-phosphate synthase small subunit: AAT18_13065.
2. Carbamoyl phosphate <=> N-Carbamoyl-L-aspartate. Carbamoyl phosphate + L-Aspartate <=> Orthophosphate + N-Carbamoyl-L-aspartate (R01397, EC 2.1.3.2). Catalysed by aspartate carbamoyltransferase catalytic subunit: AAT18_13050.
3. N-Carbamoyl-L-aspartate <=> (S)-Dihydroorotate. (S)-Dihydroorotate + H2O <=> N-Carbamoyl-L-aspartate (R01993, EC 3.5.2.3). Catalysed by dihydroorotase: pyrC (AAT18_13055).
4. (S)-Dihydroorotate <=> Orotate. (S)-Dihydroorotate + Fumarate <=> Orotate + Succinate (R01867, EC 1.3.98.1). Catalysed by dihydroorotate dehydrogenase (fumarate): AAT18_23505. Alternatively: (S)-Dihydroorotate + Quinone <=> Orotate + Hydroquinone (R01868, EC 1.3.5.2). Catalysed by dihydroorotate dehydrogenase: AAT18_13515.
5. Orotate + 5-Phospho-alpha-D-ribose 1-diphosphate <=> Orotidine 5'-phosphate. Orotidine 5'-phosphate + Diphosphate <=> Orotate + 5-Phospho-alpha-D-ribose 1-diphosphate (R01870, EC 2.4.2.10). Catalysed by orotate phosphoribosyltransferase: AAT18_20580.
6. Orotidine 5'-phosphate <=> UMP. Orotidine 5'-phosphate <=> UMP + CO2 (R00965, EC 4.1.1.23). Catalysed by orotidine-5'-phosphate decarboxylase: AAT18_13075.

[Reaction sequence 71 (genes listed for only part of it)]
1. Chorismate <=> Isochorismate (R01717, EC 5.4.4.2). Catalysed by isochorismate synthase: AAT18_04760, AAT18_22480.
2. Isochorismate <=> 2-Succinyl-5-enolpyruvyl-6-hydroxy-3-cyclohexene-1-carboxylate. Reaction R08165. No gene is listed for this step.
3. 2-Succinyl-5-enolpyruvyl-6-hydroxy-3-cyclohexene-1-carboxylate <=> (1R,6R)-6-Hydroxy-2-succinylcyclohexa-2,4-diene-1-carboxylate. Reaction R08166. No gene is listed for this step.
4. (1R,6R)-6-Hydroxy-2-succinylcyclohexa-2,4-diene-1-carboxylate <=> 2-Succinylbenzoate. 2-Succinylbenzoate + H2O <=> (1R,6R)-6-Hydroxy-2-succinylcyclohexa-2,4-diene-1-carboxylate (R04031, EC 4.2.1.113). Catalysed by o-succinylbenzoate synthase: AAT18_19075.
5. 2-Succinylbenzoate <=> 2-Succinylbenzoyl-CoA. ATP + 2-Succinylbenzoate + CoA <=> AMP + Diphosphate + 2-Succinylbenzoyl-CoA (R04030, EC 6.2.1.26). Catalysed by o-succinylbenzoate---CoA ligase: AAT18_19145.
6. 2-Succinylbenzoyl-CoA <=> 1,4-Dihydroxy-2-naphthoyl-CoA. 2-Succinylbenzoyl-CoA <=> 1,4-Dihydroxy-2-naphthoyl-CoA + H2O (R07263, EC 4.1.3.36). Catalysed by naphthoate synthase: AAT18_19085.
7. 1,4-Dihydroxy-2-naphthoyl-CoA <=> 1,4-Dihydroxy-2-naphthoate. 1,4-Dihydroxy-2-naphthoyl-CoA + H2O <=> 1,4-Dihydroxy-2-naphthoate + CoA (R07262, EC 3.1.2.28). Catalysed by 1,4-dihydroxy-2-naphthoyl-CoA hydrolase: AAT18_14025, AAT18_16940.
8. 1,4-Dihydroxy-2-naphthoate + all-trans-Polyprenyl diphosphate <=> Demethylmenaquinol. all-trans-Polyprenyl diphosphate + 1,4-Dihydroxy-2-naphthoate <=> Demethylmenaquinol + Diphosphate + CO2 (R10757, EC 2.5.1.74). Catalysed by 1,4-dihydroxy-2-naphthoate polyprenyltransferase: AAT18_19150.
9. Demethylmenaquinol <=> Menaquinol. Demethylmenaquinol + S-Adenosyl-L-methionine <=> Menaquinol + S-Adenosyl-L-homocysteine (R09736, EC 2.1.1.163). Catalysed by demethylmenaquinone methyltransferase / 2-methoxy-6-polyprenyl-1,4-benzoquinol methylase: AAT18_19040.

[Reaction sequence 72]
1. Chorismate <=> Anthranilate. Chorismate + Ammonia <=> Anthranilate + Pyruvate + H2O (R00985, EC 4.1.3.27). Catalysed by anthranilate synthase component I: AAT18_14895. Alternatively: Chorismate + L-Glutamine <=> Anthranilate + Pyruvate + L-Glutamate (R00986, EC 4.1.3.27). Catalysed by anthranilate synthase component I: AAT18_14895.
2. Anthranilate <=> N-(5-Phospho-D-ribosyl)anthranilate. N-(5-Phospho-D-ribosyl)anthranilate + Diphosphate <=> Anthranilate + 5-Phospho-alpha-D-ribose 1-diphosphate (R01073, EC 2.4.2.18). Catalysed by anthranilate phosphoribosyltransferase: AAT18_15540.
3. N-(5-Phospho-D-ribosyl)anthranilate <=> 1-(2-Carboxyphenylamino)-1-deoxy-D-ribulose 5-phosphate (R03509, EC 5.3.1.24). Catalysed by phosphoribosyl isomerase A: AAT18_14945.
4. 1-(2-Carboxyphenylamino)-1-deoxy-D-ribulose 5-phosphate <=> Indoleglycerol phosphate. 1-(2-Carboxyphenylamino)-1-deoxy-D-ribulose 5-phosphate <=> Indoleglycerol phosphate + CO2 + H2O (R03508, EC 4.1.1.48). Catalysed by indole-3-glycerol phosphate synthase: AAT18_14885.
5. Indoleglycerol phosphate <=> L-Tryptophan. L-Serine + Indoleglycerol phosphate <=> L-Tryptophan + D-Glyceraldehyde 3-phosphate + H2O (R02722, EC 4.2.1.20). Catalysed by tryptophan synthase alpha chain: AAT18_14875; tryptophan synthase beta chain: AAT18_14880; tryptophan synthase beta chain: AAT18_08710.

[Reaction sequence 73]
1. 5-Amino-6-(1-D-ribitylamino)uracil <=> 5-Amino-5-(4-hydroxybenzyl)-6-(D-ribitylimino)-5,6-dihydrouracil. 5-Amino-6-(1-D-ribitylamino)uracil + L-Tyrosine + S-Adenosyl-L-methionine <=> 5-Amino-5-(4-hydroxybenzyl)-6-(D-ribitylimino)-5,6-dihydrouracil + Iminoglycine + L-Methionine + 5'-Deoxyadenosine (R12161, EC 2.5.1.147). Catalysed by FO synthase: fbiC (AAT18_08315).
2. 5-Amino-5-(4-hydroxybenzyl)-6-(D-ribitylimino)-5,6-dihydrouracil <=> 7,8-Didemethyl-8-hydroxy-5-deazariboflavin. 5-Amino-5-(4-hydroxybenzyl)-6-(D-ribitylimino)-5,6-dihydrouracil + S-Adenosyl-L-methionine <=> 7,8-Didemethyl-8-hydroxy-5-deazariboflavin + Ammonia + L-Methionine + 5'-Deoxyadenosine (R12162, EC 4.3.1.32). Catalysed by FO synthase: fbiC.
3. New starting compound: (2S)-2-Phospholactate <=> (2S)-Lactyl-2-diphospho-5'-guanosine. (2S)-2-Phospholactate + GTP <=> (2S)-Lactyl-2-diphospho-5'-guanosine + Diphosphate (R09397, EC 2.7.7.68). Catalysed by 2-phospho-L-lactate/phosphoenolpyruvate guanylyltransferase: AAT18_16270.
4. (2S)-Lactyl-2-diphospho-5'-guanosine + 7,8-Didemethyl-8-hydroxy-5-deazariboflavin <=> Coenzyme F420-0. 7,8-Didemethyl-8-hydroxy-5-deazariboflavin + (2S)-Lactyl-2-diphospho-5'-guanosine <=> Coenzyme F420-0 + GMP (R09398, EC 2.7.8.28). Catalysed by LPPG:FO 2-phospho-L-lactate transferase: AAT18_17230.
5. Coenzyme F420-0 <=> Coenzyme F420-1. Coenzyme F420-0 + GTP + L-Glutamate <=> Coenzyme F420-1 + GDP + Orthophosphate (R09399, EC 6.3.2.31). Catalysed by dehydro coenzyme F420 reductase / coenzyme F420-0:L-glutamate ligase / coenzyme F420-1:gamma-L-glutamate ligase: AAT18_17235.
6. Coenzyme F420-1 <=> Coenzyme F420. Coenzyme F420-1 + GTP + L-Glutamate <=> Coenzyme F420 + GDP + Orthophosphate (R09400, EC 6.3.2.34). Catalysed by dehydro coenzyme F420 reductase / coenzyme F420-0:L-glutamate ligase / coenzyme F420-1:gamma-L-glutamate ligase: AAT18_17235.

[Reaction sequence 74 (genes listed for only part of it)]
1. p-Xylene <=> 4-Methylbenzyl alcohol. Reaction R05288. No gene is listed for this step.
2. 4-Methylbenzyl alcohol <=> p-Tolualdehyde. 4-Methylbenzyl alcohol + NAD+ <=> p-Tolualdehyde + NADH + H+ (R05282, EC 1.1.1.90). Catalysed by aryl-alcohol dehydrogenase: AAT18_02520.
3. p-Tolualdehyde <=> Toluate. p-Tolualdehyde + NADP+ + H2O <=> Toluate + NADPH + H+ (R05289, EC 1.2.1.28). Catalysed by benzaldehyde dehydrogenase (NAD): AAT18_08940.
4. New starting compound: o-Xylene <=> 2-Methylbenzyl alcohol. Reaction R05442. No gene is listed for this step.
5. 2-Methylbenzyl alcohol <=> 2-Methylbenzaldehyde. 2-Methylbenzyl alcohol + NAD+ <=> 2-Methylbenzaldehyde + NADH + H+ (R05348, EC 1.1.1.90). Catalysed by aryl-alcohol dehydrogenase: AAT18_02520.
6. 2-Methylbenzaldehyde <=> o-Toluate. 2-Methylbenzaldehyde + NADP+ + H2O <=> o-Toluate + NADPH + H+ (R05663, EC 1.2.1.28). Catalysed by benzaldehyde dehydrogenase (NAD): AAT18_08940.
7. New starting compound: m-Xylene <=> 3-Methylbenzyl alcohol. Reaction R05443. No gene is listed for this step.
8. 3-Methylbenzyl alcohol <=> 3-Methylbenzaldehyde. 3-Methylbenzyl alcohol + NAD+ <=> 3-Methylbenzaldehyde + NADH + H+ (R05347, EC 1.1.1.90). Catalysed by aryl-alcohol dehydrogenase: AAT18_02520.
9. 3-Methylbenzaldehyde <=> m-Methylbenzoate. 3-Methylbenzaldehyde + NADP+ + H2O <=> m-Methylbenzoate + NADPH + H+ (R05664, EC 1.2.1.28). Catalysed by benzaldehyde dehydrogenase (NAD): AAT18_08940.

[Reaction sequence 75]
1. Very-long-chain acyl-CoA <=> Very-long-chain alpha-carboxyacyl-CoA. ATP + Very-long-chain acyl-CoA + HCO3- <=> ADP + Orthophosphate + Very-long-chain alpha-carboxyacyl-CoA (R13256, EC 6.4.1.-). Catalysed by acetyl-CoA/propionyl-CoA/long-chain acyl-CoA carboxylase, biotin carboxylase, biotin carboxyl carrier protein: AAT18_17380; long-chain acyl-CoA carboxylase carboxyl transferase subunit: AAT18_01525; acyl-CoA carboxylase epsilon subunit: AAT18_17340.
2. New starting compound: Meromycolic acid <=> Meromycoloyl-[acp Pks13]. ATP + Meromycolic acid + Acyl-carrier protein <=> AMP + Diphosphate + Meromycoloyl-[acp Pks13] (R13274, EC 6.2.1.-). Catalysed by fatty acyl-AMP ligase FadD32: AAT18_01515.
3. Meromycoloyl-[acp Pks13] + Very-long-chain alpha-carboxyacyl-CoA + alpha,alpha-Trehalose <=> Trehalose mycolic-beta-ketoester. Meromycoloyl-[acp] + Very-long-chain alpha-carboxyacyl-CoA + alpha,alpha-Trehalose <=> Trehalose mycolic-beta-ketoester + CoA + CO2 + Acyl-carrier protein (R13275). Catalysed by polyketide synthase 13: AAT18_01520.
4. Trehalose mycolic-beta-ketoester <=> Trehalose monomycolate. Trehalose monomycolate + NADP+ <=> Trehalose mycolic-beta-ketoester + NADPH + H+ (R13276). Catalysed by mycolic acid reductase: AAT18_10530.
5. Trehalose monomycolate <=> Trehalose dimycolate. 2 Trehalose monomycolate <=> alpha,alpha-Trehalose + Trehalose dimycolate (R13277, EC 2.3.1.122). Catalysed by diacylglycerol O-acyltransferase / trehalose O-mycolyltransferase / mycolyltransferase Ag85: AAT18_01490, AAT18_05850.
6. From the product of step 4: Trehalose monomycolate <=> mAGP. Trehalose monomycolate + AGP <=> alpha,alpha-Trehalose + mAGP (R13278, EC 2.3.1.-). Catalysed by diacylglycerol O-acyltransferase / trehalose O-mycolyltransferase / mycolyltransferase Ag85: AAT18_01490, AAT18_05850.
7. From the product of step 4: Trehalose monomycolate + D-Glucose <=> Glucose monomycolate. Trehalose monomycolate + D-Glucose <=> alpha,alpha-Trehalose + Glucose monomycolate (R13280, EC 2.3.1.-). Catalysed by diacylglycerol O-acyltransferase / trehalose O-mycolyltransferase / mycolyltransferase Ag85: AAT18_01490, AAT18_05850.

[Reaction sequence 76 (genes listed for only part of it)]
1. D-Glucose 1-phosphate <=> ADP-glucose. Reaction R00948 (AAT18_08425), as in step 3 of reaction sequence 49.
2. ADP-glucose <=> Amylose. Reaction R02421. No gene is listed for this step.
3. Amylose <=> Starch. Reaction R02110 (AAT18_16495), as in step 5 of reaction sequence 49.
4. Starch <=> Maltodextrin. Starch + n H2O <=> (n+1) Maltodextrin (R11261, EC 3.2.1.68). Catalysed by isoamylase: AAT18_15120, AAT18_16555.
5. Maltodextrin <=> 1-alpha-D-[(1->4)-alpha-D-Glucosyl](n-1)-alpha-D-glucopyranoside (R01824, EC 5.4.99.15). Catalysed by (1->4)-alpha-D-glucan 1-alpha-D-glucosylmutase: AAT18_15125.
6. 1-alpha-D-[(1->4)-alpha-D-Glucosyl](n-1)-alpha-D-glucopyranoside <=> alpha,alpha-Trehalose. 1-alpha-D-[(1->4)-alpha-D-Glucosyl](n-1)-alpha-D-glucopyranoside + H2O <=> alpha,alpha-Trehalose + Maltodextrin (R11256, EC 3.2.1.141). Catalysed by maltooligosyltrehalose trehalohydrolase: AAT18_15220.

[Reaction sequence 77 (genes listed for only part of it)]
1. L-Tyrosine <=> 3-(4-Hydroxyphenyl)pyruvate. L-Tyrosine + 2-Oxoglutarate <=> 3-(4-Hydroxyphenyl)pyruvate + L-Glutamate (R00734, EC 2.6.1.9). Catalysed by histidinol-phosphate aminotransferase: AAT18_01700, AAT18_14970.
2. 3-(4-Hydroxyphenyl)pyruvate <=> Homogentisate. 3-(4-Hydroxyphenyl)pyruvate + Oxygen <=> Homogentisate + CO2 (R02521, EC 1.13.11.27). Catalysed by 4-hydroxyphenylpyruvate dioxygenase: AAT18_24040.
3. Homogentisate <=> 4-Maleylacetoacetate. Homogentisate + Oxygen <=> 4-Maleylacetoacetate (R02519, EC 1.13.11.5). Catalysed by homogentisate 1,2-dioxygenase: AAT18_23615.
4. 4-Maleylacetoacetate <=> 4-Fumarylacetoacetate. Reaction R03181. No gene is listed for this step.
5. 4-Fumarylacetoacetate <=> Acetoacetate + Fumarate. Acetoacetate + Fumarate <=> 4-Fumarylacetoacetate + H2O (R01364, EC 3.7.1.2). Catalysed by fumarylacetoacetase: AAT18_23605.

[Reaction sequence 78 (genes listed for only part of it)]
1. L-Valine <=> 3-Methyl-2-oxobutanoic acid. Reaction R01214 (AAT18_15615), as in step 5 of reaction sequence 9.
2. 3-Methyl-2-oxobutanoic acid <=> 2-Dehydropantoate. 5,10-Methylenetetrahydrofolate + 3-Methyl-2-oxobutanoic acid + H2O <=> Tetrahydrofolate + 2-Dehydropantoate (R01226, EC 2.1.2.11). Catalysed by 3-methyl-2-oxobutanoate hydroxymethyltransferase: AAT18_15720.
3. 2-Dehydropantoate <=> (R)-Pantoate. Reaction R02472. No gene is listed for this step.
4. New starting compound: L-Aspartate <=> beta-Alanine. L-Aspartate <=> beta-Alanine + CO2 (R00489, EC 4.1.1.11, 4.1.1.15). Catalysed by aspartate 1-decarboxylase: AAT18_03485; glutamate decarboxylase: AAT18_26525.
5. (R)-Pantoate + beta-Alanine <=> Pantothenate. ATP + (R)-Pantoate + beta-Alanine <=> AMP + Diphosphate + Pantothenate (R02473, EC 6.3.2.1). Catalysed by pantoate--beta-alanine ligase: AAT18_03480.

[Reaction sequence 79 (genes listed for only part of it)]
1. GTP <=> (8S)-3',8-Cyclo-7,8-dihydroguanosine 5'-triphosphate. GTP + S-Adenosyl-L-methionine + Reduced acceptor <=> (8S)-3',8-Cyclo-7,8-dihydroguanosine 5'-triphosphate + 5'-Deoxyadenosine + L-Methionine + Acceptor (R09394, EC 4.1.99.22). Catalysed by GTP 3',8-cyclase: AAT18_16660.
2. (8S)-3',8-Cyclo-7,8-dihydroguanosine 5'-triphosphate <=> Precursor Z. (8S)-3',8-Cyclo-7,8-dihydroguanosine 5'-triphosphate + H2O <=> Precursor Z + Diphosphate (R11372, EC 4.6.1.17). Catalysed by cyclic pyranopterin monophosphate synthase: AAT18_16670.
3. Precursor Z <=> Molybdopterin. Precursor Z + 2 Thiocarboxy-[sulfur-carrier protein] <=> Molybdopterin + 2 Sulfur-carrier protein (R09395, EC 2.8.1.12). Catalysed by molybdopterin synthase catalytic subunit: AAT18_16675.
4. Molybdopterin <=> Adenylated molybdopterin. Reaction R09726. No gene is listed for this step.
5. Adenylated molybdopterin <=> Molybdoenzyme molybdenum cofactor. Adenylated molybdopterin + Molybdate <=> Molybdoenzyme molybdenum cofactor + AMP + H2O (R09735, EC 2.10.1.1). Catalysed by molybdopterin molybdotransferase: AAT18_06990, AAT18_16665.

[Reaction sequence 80 (genes listed for only part of it)]
1. L-Glutamate + L-Cysteine <=> gamma-L-Glutamyl-L-cysteine. ATP + L-Glutamate + L-Cysteine <=> ADP + Orthophosphate + gamma-L-Glutamyl-L-cysteine (R00894, EC 6.3.2.2). Catalysed by glutamate---cysteine ligase: AAT18_07290; glutamate---cysteine ligase / carboxylate-amine ligase: AAT18_06270, AAT18_12605, AAT18_12850, AAT18_23410.
2. New starting compound: L-Histidine <=> Hercynine. L-Histidine + 3 S-Adenosyl-L-methionine + H+ <=> Hercynine + 3 S-Adenosyl-L-homocysteine (R01169, EC 2.1.1.44). Catalysed by L-histidine Nalpha-methyltransferase: AAT18_07305.
3. gamma-L-Glutamyl-L-cysteine + Hercynine <=> gamma-L-Glutamyl-S-(hercyn-2-yl)-L-cysteine S-oxide. Hercynine + gamma-L-Glutamyl-L-cysteine + Oxygen <=> gamma-L-Glutamyl-S-(hercyn-2-yl)-L-cysteine S-oxide + H2O (R11013, EC 1.14.99.50). Catalysed by gamma-glutamyl hercynylcysteine S-oxide synthase: AAT18_07295.
4. gamma-L-Glutamyl-S-(hercyn-2-yl)-L-cysteine S-oxide <=> S-(Hercyn-2-yl)-L-cysteine S-oxide. gamma-L-Glutamyl-S-(hercyn-2-yl)-L-cysteine S-oxide + H2O <=> S-(Hercyn-2-yl)-L-cysteine S-oxide + L-Glutamate (R11021, EC 3.5.1.118). Catalysed by gamma-glutamyl hercynylcysteine S-oxide hydrolase: AAT18_07300.
5. S-(Hercyn-2-yl)-L-cysteine S-oxide <=> Ergothioneine. Reaction R11023. No gene is listed for this step.

[Reaction sequence 81]
1. Chorismate <=> Prephenate (R01715, EC 5.4.99.5). Catalysed by chorismate mutase: AAT18_06765, AAT18_09770, AAT18_15140, AAT18_15180.
2. Prephenate <=> Phenylpyruvate. Prephenate <=> Phenylpyruvate + H2O + CO2 (R01373, EC 4.2.1.51). Catalysed by prephenate dehydratase: AAT18_00940.
3. Phenylpyruvate <=> L-Phenylalanine. L-Phenylalanine + 2-Oxoglutarate <=> Phenylpyruvate + L-Glutamate (R00694, EC 2.6.1.9). Catalysed by histidinol-phosphate aminotransferase: AAT18_01700, AAT18_14970.

[Reaction sequence 82 (genes listed for only part of it)]
1. Tetrahydrofolate <=> 5,10-Methylenetetrahydrofolate. 5,10-Methylenetetrahydrofolate + Glycine + H2O <=> Tetrahydrofolate + L-Serine (R00945, EC 2.1.2.1). Catalysed by glycine hydroxymethyltransferase: AAT18_07750.
2. 5,10-Methylenetetrahydrofolate <=> 5,10-Methenyltetrahydrofolate. 5,10-Methylenetetrahydrofolate + NADP+ <=> 5,10-Methenyltetrahydrofolate + NADPH (R01220, EC 1.5.1.5). Catalysed by methylenetetrahydrofolate dehydrogenase (NADP+) / methenyltetrahydrofolate cyclohydrolase: AAT18_17725.
3. 5,10-Methenyltetrahydrofolate <=> 10-Formyltetrahydrofolate. 5,10-Methenyltetrahydrofolate + H2O <=> 10-Formyltetrahydrofolate + H+ (R01655, EC 3.5.4.9). Catalysed by methylenetetrahydrofolate dehydrogenase (NADP+) / methenyltetrahydrofolate cyclohydrolase: AAT18_17725.
4. 10-Formyltetrahydrofolate <=> Tetrahydrofolate. Reaction R00943. No gene is listed for this step.

[Reaction sequence 83 (genes listed for only part of it)]
1. Pyruvate <=> (R)-2-Methylmalate. Reaction R07399. No gene is listed for this step.
2. (R)-2-Methylmalate <=> 2-Methylmaleate. (R)-2-Methylmalate <=> 2-Methylmaleate + H2O (R03896, EC 4.2.1.35). Catalysed by 3-isopropylmalate/(R)-2-methylmalate dehydratase large subunit: AAT18_16295; 3-isopropylmalate/(R)-2-methylmalate dehydratase small subunit: AAT18_16290.
3. 2-Methylmaleate <=> D-erythro-3-Methylmalate. 2-Methylmaleate + H2O <=> D-erythro-3-Methylmalate (R03898, EC 4.2.1.35). Catalysed by 3-isopropylmalate/(R)-2-methylmalate dehydratase large subunit: AAT18_16295; 3-isopropylmalate/(R)-2-methylmalate dehydratase small subunit: AAT18_16290.
4. D-erythro-3-Methylmalate <=> 2-Oxobutanoate. 2-Oxobutanoate + CO2 + NADH + H+ <=> D-erythro-3-Methylmalate + NAD+ (R00994, EC 1.1.1.85). Catalysed by 3-isopropylmalate dehydrogenase: AAT18_14685, AAT18_16340.

[Reaction sequence 84 (genes listed for only part of it)]
1. Cyclohexane-1-carboxylate <=> Cyclohexane-1-carbonyl-CoA. Reaction R05620. No gene is listed for this step.
2. Cyclohexane-1-carbonyl-CoA <=> Cyclohex-1-ene-1-carbonyl-CoA. Cyclohexane-1-carbonyl-CoA + Acceptor <=> Cyclohex-1-ene-1-carbonyl-CoA + Reduced acceptor (R05619, EC 1.3.-.-). Catalysed by cyclohexanecarboxyl-CoA dehydrogenase: AAT18_08920.
3. Cyclohex-1-ene-1-carbonyl-CoA <=> 2-Hydroxycyclohexane-1-carbonyl-CoA. Reaction R05600. No gene is listed for this step.
4. 2-Hydroxycyclohexane-1-carbonyl-CoA <=> 2-Oxocyclohexane-1-carbonyl-CoA. 2-Hydroxycyclohexane-1-carbonyl-CoA + NAD+ <=> 2-Oxocyclohexane-1-carbonyl-CoA + NADH + H+ (R05582, EC 1.1.1.-). Catalysed by 2-hydroxycyclohexanecarboxyl-CoA dehydrogenase: AAT18_06450.
5. 2-Oxocyclohexane-1-carbonyl-CoA <=> Pimeloyl-CoA. 2-Oxocyclohexane-1-carbonyl-CoA + H2O <=> Pimeloyl-CoA (R05592, EC 3.1.2.-). Catalysed by 2-ketocyclohexanecarboxyl-CoA hydrolase: AAT18_06455.

[Reaction sequence 85 (genes listed for only part of it)]
1. Betaine <=> N,N-Dimethylglycine. Reaction R13016. No gene is listed for this step.
2. N,N-Dimethylglycine <=> Sarcosine. Reaction R01564 or R01565 or R13028. No gene is listed for this step.
3. Sarcosine <=> Glycine. Sarcosine + H2O + Oxygen <=> Glycine + Formaldehyde + Hydrogen peroxide (R00610, EC 1.5.3.1). Catalysed by sarcosine oxidase: AAT18_25740.
4. Glycine <=> L-Serine. Reaction R00945 (AAT18_07750), as in step 1 of reaction sequence 82.
5. L-Serine <=> Pyruvate. L-Serine <=> Pyruvate + Ammonia (R00220, EC 4.3.1.19). Catalysed by threonine dehydratase: AAT18_15235.

[Reaction sequence 86 (genes listed for only part of it)]
1. GMP <=> Guanosine. GMP + H2O <=> Guanosine + Orthophosphate (R01227, EC 3.1.3.5). Catalysed by 5'-nucleotidase: AAT18_01695; 5'-nucleotidase: AAT18_20260; 5'/3'-nucleotidase: AAT18_19675.
2. Guanosine <=> Guanine. Guanosine + Orthophosphate <=> Guanine + alpha-D-Ribose 1-phosphate (R02147, EC 2.4.2.1). Catalysed by purine-nucleoside phosphorylase: AAT18_17555; purine-nucleoside/S-methyl-5'-thioadenosine phosphorylase / adenosine deaminase: AAT18_15330.
3. Guanine <=> Xanthine. Reaction R01676. No gene is listed for this step.
4. Xanthine <=> Urate. Reaction R02103 (AAT18_16610, AAT18_16615, AAT18_16620), as in step 1 of reaction sequence 27.

[Reaction sequence 87 (genes listed for only part of it)]
1. Glycine + NAD+ <=> ADP-5-ethyl-4-methylthiazole-2-carboxylate. Reaction R12026. No gene is listed for this step.
2. ADP-5-ethyl-4-methylthiazole-2-carboxylate <=> 2-(2-Carboxy-4-methylthiazol-5-yl)ethyl phosphate. Reaction R10711. No gene is listed for this step.
3. New starting compound: Aminoimidazole ribotide <=> 4-Amino-2-methyl-5-(phosphooxymethyl)pyrimidine. Aminoimidazole ribotide + S-Adenosyl-L-methionine <=> 4-Amino-2-methyl-5-(phosphooxymethyl)pyrimidine + 5'-Deoxyadenosine + L-Methionine + Formate + CO (R03472, EC 4.1.99.17). Catalysed by phosphomethylpyrimidine synthase: AAT18_20085.
4. 4-Amino-2-methyl-5-(phosphooxymethyl)pyrimidine <=> 4-Amino-5-hydroxymethyl-2-methylpyrimidine diphosphate. ATP + 4-Amino-2-methyl-5-(phosphooxymethyl)pyrimidine <=> ADP + 4-Amino-5-hydroxymethyl-2-methylpyrimidine diphosphate (R04509, EC 2.7.4.7). Catalysed by hydroxymethylpyrimidine/phosphomethylpyrimidine kinase: AAT18_20090.
5. 4-Amino-5-hydroxymethyl-2-methylpyrimidine diphosphate + 2-(2-Carboxy-4-methylthiazol-5-yl)ethyl phosphate <=> Thiamin monophosphate. Reaction R10712. No gene is listed for this step.
6. Thiamin monophosphate <=> Thiamin diphosphate. ATP + Thiamin monophosphate <=> ADP + Thiamin diphosphate (R00617, EC 2.7.4.16). Catalysed by thiamine-monophosphate kinase: AAT18_11195.

[Reaction sequence 88 (genes listed for only part of it)]
1. 5-(2-Hydroxyethyl)-4-methylthiazole <=> 4-Methyl-5-(2-phosphooxyethyl)thiazole. ATP + 5-(2-Hydroxyethyl)-4-methylthiazole <=> ADP + 4-Methyl-5-(2-phosphooxyethyl)thiazole (R04448, EC 2.7.1.50). Catalysed by hydroxyethylthiazole kinase: AAT18_15700.
2. New starting compound: 4-Amino-5-hydroxymethyl-2-methylpyrimidine <=> 4-Amino-2-methyl-5-(phosphooxymethyl)pyrimidine. ATP + 4-Amino-5-hydroxymethyl-2-methylpyrimidine <=> ADP + 4-Amino-2-methyl-5-(phosphooxymethyl)pyrimidine (R03471, EC 2.7.1.49). Catalysed by hydroxymethylpyrimidine/phosphomethylpyrimidine kinase: AAT18_20090.
3. 4-Amino-2-methyl-5-(phosphooxymethyl)pyrimidine <=> 4-Amino-5-hydroxymethyl-2-methylpyrimidine diphosphate. Reaction R04509 (AAT18_20090), as in step 4 of reaction sequence 87.
4. 4-Amino-5-hydroxymethyl-2-methylpyrimidine diphosphate + 4-Methyl-5-(2-phosphooxyethyl)thiazole <=> Thiamin monophosphate. Reaction R03223. No gene is listed for this step.

[Reaction sequence 89 (genes listed for only part of it)]
1. D-Fructose 6-phosphate <=> D-Mannose 6-phosphate. D-Mannose 6-phosphate <=> D-Fructose 6-phosphate (R00772, EC 5.3.1.8). Catalysed by mannose-6-phosphate isomerase: AAT18_17200, AAT18_21005.
2. D-Mannose 6-phosphate <=> D-Mannose 1-phosphate. Reaction R01818. No gene is listed for this step.
3. D-Mannose 1-phosphate <=> GDP-mannose. GTP + D-Mannose 1-phosphate <=> Diphosphate + GDP-mannose (R00885, EC 2.7.7.13). Catalysed by mannose-1-phosphate guanylyltransferase: AAT18_17250, AAT18_21010.
4. GDP-mannose <=> GDP-4-dehydro-6-deoxy-D-mannose. Reaction R00888 (AAT18_07405), as in step 1 of reaction sequence 62.
5. GDP-4-dehydro-6-deoxy-D-mannose <=> GDP-4-amino-4,6-dideoxy-alpha-D-mannose. Reaction R10460. No gene is listed for this step.

[Reaction sequence 90 (genes listed for only part of it)]
1. Toluene <=> Benzyl alcohol. Reaction R02550. No gene is listed for this step.
2. Benzyl alcohol <=> Benzaldehyde. Benzyl alcohol + NAD+ <=> Benzaldehyde + NADH + H+ (R01763, EC 1.1.1.90). Catalysed by aryl-alcohol dehydrogenase: AAT18_02520.
3. Benzaldehyde <=> Benzoate. Benzaldehyde + NAD+ + H2O <=> Benzoate + NADH + H+ (R01419, EC 1.2.1.28). Catalysed by benzaldehyde dehydrogenase (NAD): AAT18_08940.

[Reaction sequence 91]
1. Starch <=> D-Glucose 1-phosphate. Starch + Orthophosphate <=> Amylose + D-Glucose 1-phosphate (R02111, EC 2.4.1.1). Catalysed by glycogen phosphorylase: AAT18_10325; 4-alpha-glucanotransferase: AAT18_09805.
2. D-Glucose 1-phosphate <=> D-Glucose 6-phosphate (R08639, EC 5.4.2.2). Catalysed by phosphoglucomutase: AAT18_16780.

[Reaction sequence 92 (genes listed for only part of it)]
1. Lycopene <=> gamma-Carotene (R05341, EC 5.5.1.19). Catalysed by lycopene beta-cyclase: AAT18_11055, AAT18_13340.
2. gamma-Carotene <=> beta-Carotene (R03824, EC 5.5.1.19). Catalysed by lycopene beta-cyclase: AAT18_11055, AAT18_13340.
3. beta-Carotene => beta-Cryptoxanthin. Reaction R07558. No gene is listed for this step.
4. beta-Cryptoxanthin => Zeaxanthin. Reaction R07559. No gene is listed for this step.

[Further reactions]
* (25R)-3alpha,7alpha,12alpha-Trihydroxy-5beta-cholestan-26-oyl-CoA <=> (25S)-3alpha,7alpha,12alpha-Trihydroxy-5beta-cholestan-26-oyl-CoA (R08734, EC 5.1.99.4). Catalysed by alpha-methylacyl-CoA racemase: AAT18_00445, AAT18_02140, AAT18_08935, AAT18_20345.
* (25R)-3alpha,7alpha-Dihydroxy-5beta-cholestanoyl-CoA <=> (25S)-3alpha,7alpha-Dihydroxy-5beta-cholestanoyl-CoA (R08739, EC 5.1.99.4). Catalysed by alpha-methylacyl-CoA racemase: AAT18_00445, AAT18_02140, AAT18_08935, AAT18_20345.
* Obtusifoliol <=> 4alpha-Methyl-5alpha-ergosta-8,14,24(28)-trien-3beta-ol. Obtusifoliol + 3 [Reduced NADPH---hemoprotein reductase] + 3 Oxygen <=> 4alpha-Methyl-5alpha-ergosta-8,14,24(28)-trien-3beta-ol + Formate + 3 [Oxidized NADPH---hemoprotein reductase] + 4 H2O (R05731, EC 1.14.14.154). Catalysed by sterol 14alpha-demethylase: AAT18_05725.
* 3-Hydroxypropionyl-CoA <=> Propenoyl-CoA. 3-Hydroxypropionyl-CoA <=> Propenoyl-CoA + H2O (R03045, EC 4.2.1.17). Catalysed by enoyl-CoA hydratase: AAT18_10050, AAT18_16540; 3-hydroxyacyl-CoA dehydrogenase / enoyl-CoA hydratase / 3-hydroxybutyryl-CoA epimerase: AAT18_02445, AAT18_05480.
* Propenoyl-CoA <=> Propanoyl-CoA. Propanoyl-CoA + NADP+ <=> Propenoyl-CoA + NADPH + H+ (R00919, EC 1.3.1.-). Catalysed by acrylyl-CoA reductase (NADPH): AAT18_23555.
* 2-Methylfumaryl-CoA <=> 3-Methylfumaryl-CoA (R09283, EC 5.4.1.3). Catalysed by 2-methylfumaryl-CoA isomerase: AAT18_25020, AAT18_25220.
* Lanosterol <=> 4,4-Dimethyl-5alpha-cholesta-8,14,24-trien-3beta-ol. Lanosterol + 3 [Reduced NADPH---hemoprotein reductase] + 3 Oxygen <=> 4,4-Dimethyl-5alpha-cholesta-8,14,24-trien-3beta-ol + Formate + 3 [Oxidized NADPH---hemoprotein reductase] + 4 H2O (R05640, EC 1.14.14.154). Catalysed by sterol 14alpha-demethylase: AAT18_05725.
* OPC8-CoA <=> trans-2-Enoyl-OPC8-CoA. OPC8-CoA + FAD <=> trans-2-Enoyl-OPC8-CoA + FADH2 (R07888, EC 1.3.3.6). Catalysed by acyl-CoA oxidase: AAT18_19235.
* 3-Oxo-OPC8-CoA <=> OPC6-CoA. OPC6-CoA + Acetyl-CoA <=> CoA + 3-Oxo-OPC8-CoA (R07891, EC 2.3.1.16). Catalysed by acetyl-CoA acyltransferase: AAT18_04045, AAT18_04125, AAT18_21960, AAT18_00970, AAT18_02090, AAT18_02200, AAT18_09990, AAT18_12305, AAT18_24850, AAT18_25210.
* OPC6-CoA <=> trans-2-Enoyl-OPC6-CoA. OPC6-CoA + FAD <=> trans-2-Enoyl-OPC6-CoA + FADH2 (R07892, EC 1.3.3.6). Catalysed by acyl-CoA oxidase: AAT18_19235.
* 3-Oxo-OPC6-CoA <=> OPC4-CoA. OPC4-CoA + Acetyl-CoA <=> CoA + 3-Oxo-OPC6-CoA (R07895, EC 2.3.1.16). Catalysed by acetyl-CoA acyltransferase: AAT18_04045, AAT18_04125, AAT18_21960, AAT18_00970, AAT18_02090, AAT18_02200, AAT18_09990, AAT18_12305, AAT18_24850, AAT18_25210.
* OPC4-CoA <=> trans-2-Enoyl-OPC4-CoA. OPC4-CoA + FAD <=> trans-2-Enoyl-OPC4-CoA + FADH2 (R07896, EC 1.3.3.6). Catalysed by acyl-CoA oxidase: AAT18_19235.
* 3-Oxo-OPC4-CoA <=> (+)-7-Isojasmonic acid CoA. (+)-7-Isojasmonic acid CoA + Acetyl-CoA <=> CoA + 3-Oxo-OPC4-CoA (R07899, EC 2.3.1.16). Catalysed by acetyl-CoA acyltransferase: AAT18_04045, AAT18_04125, AAT18_21960, AAT18_00970, AAT18_02090, AAT18_02200, AAT18_09990, AAT18_12305, AAT18_24850, AAT18_25210.
* (2S)-Ethylmalonyl-CoA <=> (2R)-Ethylmalonyl-CoA (R09979, EC 5.1.99.1). Catalysed by methylmalonyl-CoA/ethylmalonyl-CoA epimerase: AAT18_10290.
* 2-Oxoglutarate <=> L-Glutamate. L-Glutamate + NADP+ + H2O <=> 2-Oxoglutarate + Ammonia + NADPH + H+ (R00248, EC 1.4.1.13, 1.4.1.4). Catalysed by glutamate dehydrogenase (NADP+): AAT18_10590; glutamate synthase (NADPH) large chain: AAT18_00260; glutamate synthase (NADPH) small chain: gltD (AAT18_00265), gltD (AAT18_14855).
* D-Erythrose 4-phosphate + Glycerone phosphate <=> Sedoheptulose 1,7-bisphosphate. Sedoheptulose 1,7-bisphosphate <=> Glycerone phosphate + D-Erythrose 4-phosphate (R01829, EC 4.1.2.13). Catalysed by fructose-bisphosphate aldolase, class II: AAT18_20520.
* 5'-Methylthioadenosine <=> 5-Methylthio-D-ribose. 5'-Methylthioadenosine + H2O <=> Adenine + 5-Methylthio-D-ribose (R01401, EC 3.2.2.9). Catalysed by adenosylhomocysteine nucleosidase: AAT18_16640.
* 5'-Methylthioadenosine <=> S-Methyl-5-thio-D-ribose 1-phosphate. 5'-Methylthioadenosine + Orthophosphate <=> Adenine + S-Methyl-5-thio-D-ribose 1-phosphate (R01402, EC 2.4.2.28). Catalysed by purine-nucleoside/S-methyl-5'-thioadenosine phosphorylase / adenosine deaminase: AAT18_15330.
* Cobalt-sirohydrochlorin <=> Cobalt-factor III. Cobalt-sirohydrochlorin + S-Adenosyl-L-methionine <=> Cobalt-factor III + S-Adenosyl-L-homocysteine (R05808, EC 2.1.1.151). Catalysed by precorrin-2 C20-methyltransferase / precorrin-3B C17-methyltransferase: AAT18_20435.
* Cobalt-precorrin 4 <=> Cobalt-precorrin 5A. Cobalt-precorrin 4 + S-Adenosyl-L-methionine <=> Cobalt-precorrin 5A + S-Adenosyl-L-homocysteine (R05810, EC 2.1.1.271). Catalysed by precorrin-4/cobalt-precorrin-4 C11-methyltransferase: AAT18_20440.
* Cobalt-dihydro-precorrin 6 <=> Cobalt-precorrin 7. Cobalt-dihydro-precorrin 6 + S-Adenosyl-L-methionine <=> Cobalt-precorrin 7 + S-Adenosyl-L-homocysteine + CO2 (R07774, EC 2.1.1.196). Catalysed by precorrin-6B C5,15-methyltransferase / cobalt-precorrin-6B C5,C15-methyltransferase: AAT18_20445.
* Cobalt-precorrin 7 <=> Cobalt-precorrin 8. Cobalt-precorrin 7 + S-Adenosyl-L-methionine <=> Cobalt-precorrin 8 + S-Adenosyl-L-homocysteine (R07775, EC 2.1.1.289). Catalysed by precorrin-6B C5,15-methyltransferase / cobalt-precorrin-6B C5,C15-methyltransferase: AAT18_20445.
* Cobalt-precorrin 8 <=> Cobyrinate (R05814, EC 5.4.99.60). Catalysed by precorrin-8X/cobalt-precorrin-8 methylmutase: cobH.
* Cobyrinate <=> Cob(II)yrinate a,c diamide. Cobyrinate + 2 L-Glutamine + 2 ATP + 2 H2O <=> Cob(II)yrinate a,c diamide + 2 L-Glutamate + 2 ADP + 2 Orthophosphate (R05815, EC 6.3.5.11). Catalysed by cobyrinic acid a,c-diamide synthase: AAT18_20460.
* Dolichyl phosphate D-mannose + [Protein]-L-serine <=> (Man)1 (Ser/Thr)1. Dolichyl phosphate D-mannose + [Protein]-L-serine <=> Dolichyl phosphate + G13027 (R07620, EC 2.4.1.109). Catalysed by dolichyl-phosphate-mannose-protein mannosyltransferase: AAT18_07080.
* 5-Aminopentanoate <=> 5-Oxopentanoate. 5-Aminopentanoate + 2-Oxoglutarate <=> 5-Oxopentanoate + L-Glutamate (R02274, EC 2.6.1.48). Catalysed by 4-aminobutyrate aminotransferase / (S)-3-amino-2-methylpropionate transaminase / 5-aminovalerate transaminase: AAT18_21805, AAT18_26295.
* 5-Oxopentanoate <=> Glutarate. 5-Oxopentanoate + NAD+ + H2O <=> Glutarate + NADH + H+ (R02401, EC 1.2.1.20). Catalysed by succinate-semialdehyde dehydrogenase / glutarate-semialdehyde dehydrogenase: AAT18_00690, AAT18_06760, AAT18_21810.
* Glutaryl-CoA <=> Crotonoyl-CoA. Glutaryl-CoA + Electron-transferring flavoprotein <=> Crotonoyl-CoA + Reduced electron-transferring flavoprotein + CO2 (R02488, EC 1.3.8.6). Catalysed by glutaryl-CoA dehydrogenase: AAT18_06440, AAT18_26290.
* L-2-Aminoadipate 6-semialdehyde <=> L-2-Aminoadipate (R13037). Catalysed by L-aminoadipate-semialdehyde dehydrogenase: AAT18_17425.
* L-2-Aminoadipate <=> 2-Oxoadipate. L-2-Aminoadipate + 2-Oxoglutarate <=> 2-Oxoadipate + L-Glutamate (R01939, EC 2.6.1.39). Catalysed by 2-aminoadipate transaminase: AAT18_17500.

This pathway is Metabolic pathways - Rhodococcus aetherivorans.
KEGG pathway rav01100
